Valine, leucine and isoleucine biosynthesis in Fenollaria massiliensis
Subsystem of 938288.17 (emmamglass/ProbioticsAndWomensHealth), a genome-scale metabolic model of Fenollaria massiliensis. It holds 3 reactions and 2 genes.
The model file names no subsystems; reactions are grouped by the subsystem or pathway that their identifiers have in BiGG, VMH, KEGG or MetaCyc, so a group may be only a fragment of its pathway.
The model names genes by KEGG entries, such as cbe:Cbei_2175. These are probably homologs, not this organism's own genes.

reaction | equation | compartment | EC | gene rule | PMID
rxn30151_c: 2-Isopropylmalate Synthase | 3-Methyl-2-oxobutanoate + H2O + Acetyl-CoA => 2-Isopropylmalate + CoA + H+ | cytosol | 2.3.3.13, 4.1.3.12 | cbe:Cbei_2175 or csci:HDCHBGLK_03218 | -
rxn01573_c: L-Isoleucine:NAD+ oxidoreductase(deaminating) | L-Isoleucine + H2O + NAD <=> 3MOP + NADH + NH3 + H+ | cytosol | 1.4.1.9 | - | -
rxn08043_c: Pyruvate:2-Oxobutanoate Acetaldehydetransferase (Decarboxylating) | 2-Oxobutyrate + Pyruvate + H+ <=> CO2 + 2-Aceto-2-hydroxybutanoate | cytosol | 2.2.1.6 | - | -